Transport in an organism or community that the file does not name
Subsystem of Immune Oncology Model (popellab/SPQSP_PDAC), a genome-scale metabolic model of an organism or community that the file does not name. It holds 46 reactions.
The model file names no subsystems; reactions are grouped by the subsystem or pathway that their identifiers have in BiGG, VMH, KEGG or MetaCyc, so a group may be only a fragment of its pathway.

reaction | equation | compartment | EC | gene rule | PMID
mw25126c16_afc0_4965_b5cc_da8f21114ea8: Reaction_35 | Treg [V_LN] -> Treg [V_C] | several | - | - | -
mw4c61a1c0_fa37_4db8_819e_d57ddca2c027: Reaction_32 | Treg [V_C] -> Treg [V_P] | several | - | - | -
mwa4669421_e063_4a45_8204_d9c3dc26272f: Reaction_33 | Treg [V_P] -> Treg [V_C] | several | - | - | -
mw1cf42e22_6466_411c_9c53_3cbb40ff3fab: Reaction_34 | Treg [V_C] -> Treg [V_T] | several | - | - | -
mw09f003b2_daac_4ddc_9c13_8149b49490c8: Reaction_38 | Treg [V_C] -> Treg [V_T] | several | - | - | -
mw75a3a9be_a52c_4ef5_8016_c3a6f1a8cbfc: Reaction_67 | CD8 [V_LN] -> CD8 [V_C] | several | - | - | -
mwae2136e2_a938_4b4c_9ef2_01fb8383c550: Reaction_64 | CD8 [V_C] -> CD8 [V_P] | several | - | - | -
mw534fc248_399e_4988_a77d_d676679f1ed7: Reaction_65 | CD8 [V_P] -> CD8 [V_C] | several | - | - | -
mw5619613c_21df_45e5_8b11_3903d5850d34: Reaction_66 | CD8 [V_C] -> CD8 [V_T] | several | - | - | -
mw74ab5bd0_3b7b_41f2_ae5a_a7e551b72793: Reaction_73 | mcDC1 [V_T] -> mcDC1 [V_LN] | several | - | - | -
mw5f2c65e8_1c03_4855_a7d8_36384339e0b0: Reaction_79 | mcDC2 [V_T] -> mcDC2 [V_LN] | several | - | - | -
mwe67026dd_fa3a_4a0a_b4fe_7e9342043525: Reaction_192 | Th [V_LN] -> Th [V_C] | several | - | - | -
mw3886ec35_61a8_4483_8f0a_96eddec61686: Reaction_189 | Th [V_C] -> Th [V_P] | several | - | - | -
mw40465e4e_ac51_4185_81fa_8361e96a5416: Reaction_190 | Th [V_P] -> Th [V_C] | several | - | - | -
mwdcd8b249_7c66_4d8a_b577_9d877617c07f: Reaction_191 | Th [V_C] -> Th [V_T] | several | - | - | -
mwde06b494_c651_4c03_a1b8_250cd6c759e9: mAPC migration ID LN | mAPC [V_ID] -> mcDC2 [V_LN] | several | - | - | -
mw763d9fb8_56ea_4745_9748_b38e01bab314: Reaction_16 | nCD4 [V_C] -> nCD4 [V_P] | several | - | - | -
mwbdf467aa_ff09_445d_b1b6_a355aecd2331: Reaction_17 | nCD4 [V_P] -> nCD4 [V_C] | several | - | - | -
mw109f33ad_8ae3_48a4_9a9d_95ae5f023a9b: Reaction_18 | nCD4 [V_C] -> nCD4 [V_LN] | several | - | - | -
mwf3ed49ef_150f_46e7_8f14_a1784960776c: Reaction_19 | nCD4 [V_LN] -> nCD4 [V_C] | several | - | - | -
mwc49231be_74db_403c_89db_08f0674bef91: Reaction_45 | nCD8 [V_C] -> nCD8 [V_P] | several | - | - | -
mwc46f7692_b23c_446e_89af_948665fa55b4: Reaction_46 | nCD8 [V_P] -> nCD8 [V_C] | several | - | - | -
mw463e09a2_1cb5_4849_ab32_3b7be73f4e38: Reaction_47 | nCD8 [V_C] -> nCD8 [V_LN] | several | - | - | -
mwc69d7a8e_aa5c_442d_945a_346be1c45ed5: Reaction_48 | nCD8 [V_LN] -> nCD8 [V_C] | several | - | - | -
mwb96986cc_50c1_40eb_8647_0430f0229e5d: Reaction_81 | M1 [A_e] -> M1 [A_s] | several | - | - | -
mwac22c2e1_9526_4744_8344_6048ed8577db: Reaction_88 | p0 [V_e] + M1 [A_e] -> M1p0 [A_e] | several | - | - | -
mwa6845959_2141_4f5d_bd0e_16f1825377ba: Reaction_89 | M1p0 [A_e] -> p0 [V_e] + M1 [A_e] | several | - | - | -
mw4bf9262c_3e4d_4f6b_9b78_7332559dfa64: Reaction_98 | p1 [V_e] + M1 [A_e] -> M1p1 [A_e] | several | - | - | -
mwd29c52e3_7c79_4070_88bd_29d660b70f87: Reaction_99 | M1p1 [A_e] -> p1 [V_e] + M1 [A_e] | several | - | - | -
mwa3599a8d_9359_4f3b_b463_8791e2704f8f: Reaction_101 | M1p1 [A_e] -> M1p1 [A_s] | several | - | - | -
mwd2367efd_ddb6_4a84_8e38_fc3979c33fb2: Reaction_91 | M1p0 [A_e] -> M1p0 [A_s] | several | - | - | -
mw13a8f6ec_6d57_4454_9a16_b124b527bdbc: Reaction_102 | aPD1 [V_C] <-> aPD1 [V_P] | several | - | - | -
mw017b3d68_c4fb_4eed_add8_c4ede9dc5ee6: Reaction_103 | aPD1 [V_C] <-> aPD1 [V_T] | several | - | - | -
mw4ac922c9_326e_4119_93c5_53b7cff20167: Reaction_105 | aPD1 [V_T] -> aPD1 [V_LN] | several | - | - | -
mwef5347db_c09c_4941_b572_4a672644d859: Reaction_104 | aPD1 [V_C] <-> aPD1 [V_LN] | several | - | - | -
mwd5f80cdc_116d_4eb8_979a_15c677df4a8d: Reaction_106 | aPD1 [V_LN] -> aPD1 [V_C] | several | - | - | -
mw7ab7eca7_8459_4594_a95f_51532c477c03: Reaction_108 | aPDL1 [V_C] <-> aPDL1 [V_P] | several | - | - | -
mwa2852d51_ccb9_4496_9081_8400c41e7eb6: Reaction_109 | aPDL1 [V_C] <-> aPDL1 [V_T] | several | - | - | -
mw321f5990_9dbc_4fc3_8a89_13a544f14675: Reaction_111 | aPDL1 [V_T] -> aPDL1 [V_LN] | several | - | - | -
mw49416d85_0599_44ed_8ae8_6031b4617df5: Reaction_110 | aPDL1 [V_C] <-> aPDL1 [V_LN] | several | - | - | -
mw92916d6b_ad90_4eb0_b7e0_41023074d4d5: Reaction_112 | aPDL1 [V_LN] -> aPDL1 [V_C] | several | - | - | -
mwa7b958b4_8659_4092_81b4_ee125d10d298: Reaction_115 | aCTLA4 [V_C] <-> aCTLA4 [V_P] | several | - | - | -
mw95afb9fb_ab45_4be5_b267_8fe1cab391b0: Reaction_116 | aCTLA4 [V_C] <-> aCTLA4 [V_T] | several | - | - | -
mwab1d59bb_39fb_4308_9e31_0444ac7cbb4b: Reaction_118 | aCTLA4 [V_T] -> aCTLA4 [V_LN] | several | - | - | -
mwffdeda0d_ee7e_45bf_8eaa_e97a6ce80242: Reaction_117 | aCTLA4 [V_C] <-> aCTLA4 [V_LN] | several | - | - | -
mwd75aa503_7930_48ef_b20d_2d59da8a5c4a: Reaction_119 | aCTLA4 [V_LN] -> aCTLA4 [V_C] | several | - | - | -